Methionine and cysteine metabolism in Helicobacter pylori GAMchJs117Ai
Subsystem of AGORA2 Helicobacter pylori GAMchJs117Ai, a genome-scale metabolic model of Helicobacter pylori GAMchJs117Ai, version 2.01. It holds 13 reactions and 11 genes.
Reactions are grouped by the subsystem they have in other AGORA2 strains.

1. 3-Mercaptopyruvate:Cyanide Sulfurtransferase (HMR_6515), EC 2.8.1.2
   3-mercaptopyruvate + Sulfite → Pyruvate + thiosulfate(2-)  (cytoplasm)
   Genes: HMPREF1433_RS00325 or WP_001974302.1 or WP_025449956.1

2. 3-Mercaptopyruvate Sulfurtransferase (MCPST), EC 2.8.1.2
   hydrogen cyanide + 3-mercaptopyruvate → H+ + Pyruvate + thiocyanate  (cytoplasm)
   Genes: HMPREF1433_RS00325 or WP_025449956.1 or WP_001974302.1

3. L-methionine-S-oxide reductase, reversible (METSOXR1r), EC 1.8.4.13, 1.8.4.14
   L-Methionine Sulfoxide + Reduced thioredoxin ⇌ H2O + L-methionine + Oxidized thioredoxin  (cytoplasm)
   Genes: HMPREF1433_RS01685

4. Methionine Adenosyltransferase (METAT), EC 2.5.1.6
   ATP + H2O + L-methionine → S-Adenosyl-L-methionine + phosphate + Diphosphate  (cytoplasm)
   Genes: HMPREF1433_RS01820

5. S-ribosylhomocysteine cleavage enzyme (RHCCE), EC 4.4.1.21
   S-Ribosyl-L-homocysteine → 4,5-dihydroxy-2,3-pentanedione + L-homocysteine  (cytoplasm)
   Genes: HMPREF1433_RS02235

6. Cystathionine Beta-Synthase (CYSTS), EC 4.2.1.22
   L-homocysteine + L-serine → L-cystathionine + H2O  (cytoplasm)
   Genes: 1159061.3.996_8.peg

7. Cystathionine G-Lyase (CYSTGL), EC 4.4.1.1
   L-cystathionine + H2O → 2-Oxobutanoate + L-cysteine + Ammonium  (cytoplasm)
   Genes: HMPREF1433_RS02230

8. O-succinylhomoserine lyase (elimination), reversible (SHSL4r), EC 4.2.99.9
   H2O + O-Succinyl-L-homoserine ⇌ 2-Oxobutanoate + H+ + Ammonium + Succinate  (cytoplasm)
   Genes: WP_025449873.1

9. O-succinylhomoserine lyase reversible (SHSL1r), EC 4.2.99.9
   L-cysteine + O-Succinyl-L-homoserine ⇌ L-cystathionine + H+ + Succinate  (cytoplasm)
   Genes: WP_025449873.1

10. Cysteine Desulfhydrase (CYSDS), EC 4.4.1.1
   L-cysteine + H2O → Hydrogen sulfide + Ammonium + Pyruvate  (cytoplasm)
   Genes: HMPREF1433_RS02230

11. cysteine synthase (CYSS), EC 2.5.1.47
   O-Acetyl-L-serine + Hydrogen sulfide → Acetate + L-cysteine + H+  (cytoplasm)
   Genes: 1159061.3.996_8.peg

12. Serine acetyltransferase (EC 2.3.1.30) (SERATi)
   Acetyl-CoA + L-serine → O-Acetyl-L-serine + CoA  (cytoplasm)
   Genes: 1159061.3.303_1.peg

13. L-Serine Ammonia-Lyase Ec:4.3.1.17 (r0060)
   L-serine → Ammonium + Pyruvate  (cytoplasm)
   Genes: HMPREF1433_RS02125 and HMPREF1433_RS02125